Protein export - Rhodococcus sp. JS3073
KEGG pathway rhjs03060
Organism: Rhodococcus sp. JS3073 (Prokaryotes > Bacteria > Actinomycetota > Rhodococcus)
The steps and any description are KEGG's general ones. This genome's genes are matched to them by orthology.
Only part of this genome's gene assignments is listed here.
Class: Genetic Information Processing > Folding, sorting and degradation

Genes:
  ffs (OYT95_16140): signal recognition particle 4.5S RNA [K01983]
  secA (OYT95_04860): preprotein translocase subunit SecA [K03070; EC 7.4.2.8]
  secE (OYT95_28795): preprotein translocase subunit SecE [K03073]
  secF (OYT95_02320): preprotein translocase subunit SecF [K03074]
  secG (OYT95_00290): preprotein translocase subunit SecG [K03075]
  secY (OYT95_05785): preprotein translocase subunit SecY [K03076]
  lepB (OYT95_03770): (GenBank) signal peptidase I [K03100; EC 3.4.21.89]
  lspA (OYT95_33470): (GenBank) signal peptidase II [K03101; EC 3.4.23.36]
  ffh (OYT95_03820): signal recognition particle subunit SRP54 [K03106; EC 3.6.5.4]
  ftsY (OYT95_03840): fused signal recognition particle receptor [K03110]
  tatA (OYT95_28615): sec-independent protein translocase protein TatA [K03116]
  tatA (OYT95_34665): sec-independent protein translocase protein TatA [K03116]
  tatB (OYT95_06665): sec-independent protein translocase protein TatB [K03117]
  tatC (OYT95_34670): sec-independent protein translocase protein TatC [K03118]
  yajC (OYT95_02330): preprotein translocase subunit YajC [K03210]
  yidC (OYT95_19120): YidC/Oxa1 family membrane protein insertase [K03217]
